One subsystem of lane122s000531_bin.1.o (franciscozorrilla/soil_auxo), a genome-scale metabolic model of an organism or community that the file does not name: 12 reactions and 7 genes.
The model file names no subsystems; reactions are grouped by the subsystem or pathway that their identifiers have in BiGG, VMH, KEGG or MetaCyc, so a group may be only a fragment of its pathway.

- H2O + Two linked disacharide pentapeptide and tripeptide murein units (uncrosslinked, middle of chain) -> D-Alanine + Two linked disacharide tetrapeptide and tripeptide murein units (uncrosslinked, middle of chain) in the periplasm. Murein D,D-carboxypeptidase (murein5p3p) (periplasm) (EC 3.4.16.4), encoded by k141_126_flag_1_multi_152_9297_len_26085_9 or k141_2_flag_1_multi_165_9900_len_397522_329. MetaNetX MNXR143209.
- H2O + Two linked disacharide tetrapeptide and tripeptide murein units (uncrosslinked, middle of chain) -> D-Alanine + Two linked disacharide tripeptide murein units (uncrosslinked, middle of chain) in the periplasm. Murein L,D-carboxypeptidase (murein4p3p) (periplasm) (EC 3.4.17.13), no gene assigned. MetaNetX MNXR143240.
- 2 Undecaprenyl-diphospho-N-acetylmuramoyl-(N-acetylglucosamine)-L-ala-D-glu-meso-2,6-diaminopimeloyl-D-ala-D-ala [cytosol] -> 2 H+ [cytosol] + Two linked disacharide pentapeptide murein units (uncrosslinked, middle of chain) [periplasm] + 2 Undecaprenyl diphosphate [cytosol]. Murein polymerizing transglycosylase, encoded by k141_153_flag_0_multi_176_9833_len_253373_225 or k141_179_flag_1_multi_180_9957_len_502919_156 or k141_179_flag_1_multi_180_9957_len_502919_439 or k141_180_flag_0_multi_176_9869_len_322756_161. MetaNetX MNXR143249.
- Two linked disacharide pentapeptide murein units (uncrosslinked, middle of chain) -> D-Alanine + Two disacharide linked murein units, pentapeptide crosslinked tetrapeptide (A2pm->D-ala) (middle of chain) in the periplasm. Murein crosslinking transpeptidase 1A:(A2pm->D-ala) (periplasm), no gene assigned. MetaNetX MNXR101426.
- H2O + Two disacharide linked murein units, pentapeptide crosslinked tetrapeptide (A2pm->D-ala) (middle of chain) -> D-Alanine + Two disacharide linked murein units, tetrapeptide corsslinked tetrapeptide (A2pm->D-ala) (middle of chain) in the periplasm. Murein D,D-carboxypeptidase (murein5px4p) (periplasm) (EC 3.4.16.4), encoded by k141_126_flag_1_multi_152_9297_len_26085_9 or k141_2_flag_1_multi_165_9900_len_397522_329. MetaNetX MNXR143206.
- H2O + Two disacharide linked murein units, pentapeptide crosslinked tetrapeptide (A2pm->D-ala) (middle of chain) -> D-Alanyl-D-alanine + Two disacharide linked murein units, tripeptide crosslinked tetrapeptide (A2pm->D-ala) (middle of chain) in the periplasm. Murein L,D-carboxypeptidase (murein5px4p) (periplasm) (EC 3.4.17.13), no gene assigned. MetaNetX MNXR143237.
- Two linked disacharide pentapeptide murein units (uncrosslinked, middle of chain) -> D-Alanyl-D-alanine + Two disacharide linked murein units, pentapeptide corsslinked tripeptide (A2pm->A2pm) (middle of chain) in the periplasm. Murein crosslinking transpeptidase 1B:(A2pm->A2pm) (periplasm), no gene assigned. MetaNetX MNXR143204.
- H2O + Two linked disacharide pentapeptide murein units (uncrosslinked, middle of chain) -> D-Alanine + Two linked disacharide pentapeptide and tetrapeptide murein units (uncrosslinked, middle of chain) in the periplasm. Murein D,D-carboxypeptidase (murein5p5p) (periplasm) (EC 3.4.16.4), encoded by k141_126_flag_1_multi_152_9297_len_26085_9 or k141_2_flag_1_multi_165_9900_len_397522_329. MetaNetX MNXR101431.
- H2O + Two linked disacharide pentapeptide and tetrapeptide murein units (uncrosslinked, middle of chain) -> D-Alanine + Two linked disacharide tetrapeptide murein units (uncrosslinked, middle of chain) in the periplasm. Murein D,D-carboxypeptidase (murein5p4p) (periplasm) (EC 3.4.16.4), encoded by k141_126_flag_1_multi_152_9297_len_26085_9 or k141_2_flag_1_multi_165_9900_len_397522_329. MetaNetX MNXR143208.
- Two linked disacharide pentapeptide murein units (uncrosslinked, middle of chain) [periplasm] + Undecaprenyl-diphospho-N-acetylmuramoyl-(N-acetylglucosamine)-L-ala-D-glu-meso-2,6-diaminopimeloyl-D-ala-D-ala [cytosol] -> H+ [cytosol] + Three linked disacharide pentapeptide murein units (uncrosslinked, middle of chain) [periplasm] + Undecaprenyl diphosphate [cytosol]. Murein polymerizing transglycosylase 2 (three linked units), encoded by k141_103_flag_1_multi_176_0000_len_79598_11 or k141_179_flag_1_multi_180_9957_len_502919_156. MetaNetX MNXR143250.
- Three linked disacharide pentapeptide murein units (uncrosslinked, middle of chain) -> 2 D-Alanine + Three disacharide linked murein units (pentapeptide crosslinked tetrapeptide (A2pm->D-ala) tetrapeptide corsslinked tetrapeptide (A2pm->D-ala)) (middle of chain) in the periplasm. Murein crosslinking transpeptidase 1A:(A2pm->D-ala) (periplasm), no gene assigned. MetaNetX MNXR143205.
- H2O + Three disacharide linked murein units (pentapeptide crosslinked tetrapeptide (A2pm->D-ala) tetrapeptide corsslinked tetrapeptide (A2pm->D-ala)) (middle of chain) -> D-Alanine + Three disacharide linked murein units (tetrapeptide crosslinked tetrapeptide (A2pm->D-ala) & tetrapeptide corsslinked tetrapeptide (A2pm->D-ala)) (middle of chain) in the periplasm. Murein D,D-carboxypeptidase (murein5px4px4p) (periplasm) (EC 3.4.16.4), encoded by k141_126_flag_1_multi_152_9297_len_26085_9 or k141_2_flag_1_multi_165_9900_len_397522_329. MetaNetX MNXR143207.

Subsystem: Murein Biosynthesis